One subsystem of Thioalkalivibrio_SEED_model (Leosair/MetNet), a genome-scale metabolic model of an organism or community that the file does not name: 7 reactions and 8 genes.
The model file names no subsystems; reactions are grouped by the subsystem or pathway that their identifiers have in BiGG, VMH, KEGG or MetaCyc, so a group may be only a fragment of its pathway.

reaction | equation | compartment | EC | gene rule | PMID
phosphate oxaloacetate carboxy lyase adding phosphatephosphoenolpyruvate forming | Phosphate + Oxaloacetate + H+ ⇌ H2O + CO2 + Phosphoenolpyruvate | cytosol_0 | 4.1.1.31 | fig.6666666.1085954.peg.2033 | -
(S)-Lactate:ferricytochrome-c 2-oxidoreductase | 2 Cytochrome c3+ + L-Lactate ⇌ Pyruvate + 2 H+ + 2 Cytochrome c2+ | cytosol_0 | 1.1.2.3 | fig.6666666.1085954.peg.2271 | -
ATP:pyruvate,water phosphotransferase | H2O + ATP + Pyruvate → Phosphate + AMP + Phosphoenolpyruvate + 3 H+ | cytosol_0 | 2.7.9.2 | fig.6666666.1085954.peg.1051 or fig.6666666.1085954.peg.2415 | -
S lactate acetaldehyde lyase formate forming | L-Lactate ⇌ Formate + Acetaldehyde | cytosol_0 | 4.1.2.36 | fig.6666666.1085954.peg.545 | -
acetyl CoA glyoxylate C acetyltransferase thioester hydrolysing carboxymethyl forming | H2O + Acetyl-CoA + Glyoxalate → CoA + H+ + L-Malate | cytosol_0 | 2.3.3.9, 4.1.3.2 | fig.6666666.1085954.peg.3014 | -
S malate NAD plus oxidoreductase decarboxylating | NAD + L-Malate → NADH + CO2 + Pyruvate | cytosol_0 | 1.1.1.38, 1.1.1.39 | fig.6666666.1085954.peg.2978 | -
(S)-Malate:NADP+ oxidoreductase(oxaloacetate-decarboxylating) | NADP + L-Malate → NADPH + CO2 + Pyruvate | cytosol_0 | 1.1.1.40 | fig.6666666.1085954.peg.3718 | -

Genes: fig.6666666.1085954.peg.1051, fig.6666666.1085954.peg.2415, fig.6666666.1085954.peg.2033, fig.6666666.1085954.peg.2271, fig.6666666.1085954.peg.2978, fig.6666666.1085954.peg.3718, fig.6666666.1085954.peg.545, fig.6666666.1085954.peg.3014

Subsystem: Pyruvate metabolism